One subsystem of Path2Models BMID000000142746, a genome-scale metabolic model of Pseudomonas aeruginosa DK2: 38 reactions and 48 genes.
The model assigns no subsystems; reactions are grouped by the KEGG pathway of their KEGG reaction, so a group may be only a fragment of its pathway. Arrows are two-way because the pipeline did not curate directions.

1. L-2,4-diaminobutyrate:2-oxoglutarate 4-aminotransferase, EC 2.6.1.-, 2.6.1.76
   2-oxoglutarate + L-2,4-diazaniumylbutyrate <-> L-aspartate 4-semialdehyde + L-glutamate  (intracellular)
   Genes: PADK2_13205
   KEGG R06977

2. L-Aspartate-4-semialdehyde:NADP+ oxidoreductase (phosphorylating), EC 1.2.1.11
   H(+) + 4-phosphonato-L-aspartic acid(2-) + NADPH <-> L-aspartate 4-semialdehyde + NADP(+) + phosphate  (intracellular)
   Genes: PADK2_08750
   KEGG R02291

3. L-Homoserine:NAD+ oxidoreductase, EC 1.1.1.3
   H(+) + NADH(2-) + L-aspartate 4-semialdehyde <-> L-homoserine zwitterion + NAD(+)  (intracellular)
   Genes: PADK2_05655
   KEGG R01773

4. ATP:L-homoserine O-phosphotransferase, EC 2.7.1.39
   H(+) + O-phosphonato-L-homoserine(2-) + ADP <-> ATP + L-homoserine zwitterion  (intracellular)
   Genes: PADK2_16900 or PADK2_29215
   KEGG R01771

5. L-homoserine:NADP+ oxidoreductase, EC 1.1.1.3
   H(+) + L-aspartate 4-semialdehyde + NADPH <-> L-homoserine zwitterion + NADP(+)  (intracellular)
   Genes: PADK2_05655
   KEGG R01775

6. p-Cumic alcohol:NADP+ oxidoreductase, EC 1.2.1.8
   H2O + betaine aldehyde + NADP(+) <-> 2 H(+) + betaine + NADPH  (intracellular)
   Genes: PADK2_28600
   KEGG R02566

7. p-cumic alcohol:NAD+ oxidoreductase, EC 1.2.1.3, 1.2.1.8
   H2O + betaine aldehyde + NAD(+) <-> 2 H(+) + NADH(2-) + betaine  (intracellular)
   Genes: PADK2_28600
   KEGG R02565

8. Trimethylaminoacetate:L-homosysteine S-methyltransferase, EC 2.1.1.5
   homocysteine zwitterion + betaine <-> N,N-dimethylglycine zwitterion + L-methionine zwitterion  (intracellular)
   Genes: PADK2_16000 or PADK2_16440
   KEGG R02821

9. 3-Phospho-D-glycerate:NAD+ 2-oxidoreductase, EC 1.1.1.95
   H(+) + NADH(2-) + 3-phospho-hydroxypyruvate <-> 3-phospho-D-glycerate + NAD(+)  (intracellular)
   Genes: PADK2_01575
   KEGG R01513

10. 2-Phospho-D-glycerate 2,3-phosphomutase, EC 5.4.2.1, 5.4.2.4
   3-phospho-D-glycerate <-> 2-phospho-D-glycerate  (intracellular)
   Genes: PADK2_27150
   KEGG R01518

11. ATP:(R)-glycerate 3-phosphotransferase, EC 2.7.1.31
   H(+) + 3-phospho-D-glycerate + ADP <-> D-glycerate + ATP  (intracellular)
   Genes: PADK2_20425
   KEGG R01514

12. D-Glycerate:NAD+ 2-oxidoreductase, EC 1.1.1.26, 1.1.1.29, 1.1.1.79, 1.1.1.81
   H(+) + NADH(2-) + 3-hydroxypyruvate <-> D-glycerate + NAD(+)  (intracellular)
   Genes: PADK2_24575 or PADK2_18225
   KEGG R01388

13. D-Glycerate:NADP+ 2-oxidoreductase, EC 1.1.1.79, 1.1.1.81, 1.1.1.92
   H(+) + 3-hydroxypyruvate + NADPH <-> D-glycerate + NADP(+)  (intracellular)
   Genes: PADK2_18225 or PADK2_24575
   KEGG R01392

14. R08558, EC 1.1.1.-, 1.1.1.1
   H(+) + betaine aldehyde + NADPH <-> NADP(+) + choline  (intracellular)
   Genes: PADK2_05790 or PADK2_15060 or PADK2_28595
   KEGG R08558

15. choline:acceptor 1-oxidoreductase, EC 1.1.99.1
   choline + an oxidized electron acceptor <-> AH2 + betaine aldehyde  (intracellular)
   Genes: PADK2_05790 or PADK2_15060 or PADK2_28595
   KEGG R01025

16. R08557, EC 1.1.1.-, 1.1.1.1, 1.1.99.1
   H(+) + NADH(2-) + betaine aldehyde <-> NAD(+) + choline  (intracellular)
   Genes: PADK2_05790 or PADK2_15060 or PADK2_28595
   KEGG R08557

17. dihydrolipoylprotein:NAD+ oxidoreductase, EC 1.8.1.4
   H(+) + NADH(2-) + lipoylprotein <-> dihydrolipoylprotein + NAD(+)  (intracellular)
   Genes: PADK2_14025 or PADK2_17770 or PADK2_25630
   KEGG R03815

18. S-aminomethyldihydrolipoylprotein:(6S)-tetrahydrofolate aminomethyltransferase (ammonia-forming), EC 2.1.2.10
   NH4(+) + dihydrolipoylprotein + (6R)-5,10-methylenetetrahydrofolate <-> (6S)-5,6,7,8-tetrahydrofolate + S(8)-aminomethyldihydrolipoylprotein  (intracellular)
   Genes: PADK2_13005 or PADK2_27595 or PADK2_12995 or PADK2_24445
   KEGG R04125

19. glycine:lipoylprotein oxidoreductase (decarboxylating and acceptor-aminomethylating), EC 1.4.4.2
   CO(2) + S(8)-aminomethyldihydrolipoylprotein <-> glycine + lipoylprotein  (intracellular)
   Genes: PADK2_12990 or PADK2_27585
   KEGG R03425

20. L-Allothreonine acetaldehyde-lyase, EC 4.1.2.48, 4.1.2.49, 4.1.2.5
   glycine + acetaldehyde <-> L-allothreonine zwitterion  (intracellular)
   Genes: PADK2_21190 or PADK2_28805
   KEGG R06171

21. sarcosine:oxygen oxidoreductase (demethylating), EC 1.5.3.1
   H2O + sarcosine + dioxygen <-> hydrogen peroxide + glycine + formaldehyde  (intracellular)
   Genes: PADK2_28815 or PADK2_28820 or PADK2_28825 or PADK2_28830
   KEGG R00610

22. sarcosine:electron-transfer flavoprotein oxidoreductase (demethylating), EC 1.5.8.3
   H2O + Electron-transferring flavoprotein + sarcosine <-> a reduced electron-transfer flavoprotein + glycine + formaldehyde  (intracellular)
   Genes: PADK2_28815 or PADK2_28820 or PADK2_28825 or PADK2_28830
   KEGG R00611

23. 5,10-Methylenetetrahydrofolate:glycine hydroxymethyltransferase, EC 2.1.2.1
   (6R)-5,10-methylenetetrahydrofolate + H2O + glycine <-> L-serine + (6S)-5,6,7,8-tetrahydrofolate  (intracellular)
   Genes: PADK2_12995 or PADK2_24445 or PADK2_13005 or PADK2_27595
   KEGG R00945

24. L-serine hydro-lyase (adding homocysteine; L-cystathionine-forming), EC 4.2.1.22
   H2O + L-cystathionine dizwitterion <-> homocysteine zwitterion + L-serine  (intracellular)
   Genes: PADK2_02010
   KEGG R01290

25. O-phospho-L-serine phosphohydrolase, EC 3.1.3.2, 3.1.3.26, 3.1.3.3, 3.1.3.8
   H2O + O-phospho-L-serine <-> L-serine + phosphate  (intracellular)
   Genes: PADK2_16900 or PADK2_26290
   KEGG R00582

26. L-serine ammonia-lyase, EC 4.2.1.13, 4.3.1.15, 4.3.1.17, 4.3.1.19
   NH4(+) + pyruvate <-> L-serine  (intracellular)
   Genes: PADK2_13000 or PADK2_28630 or PADK2_01655 or PADK2_11235 or PADK2_19010 or PADK2_21450
   KEGG R00220

27. CDP-diacylglycerol:L-serine 3-phosphatidyltransferase, EC 2.7.8.8
   H(+) + CMP + 3-sn-phosphatidyl-L-serine <-> a CDP-diacylglycerol + L-serine  (intracellular)
   Genes: PADK2_24930
   KEGG R01800

28. L-serine hydro-lyase [adding 1-C-(indol-3-yl)glycerol 3-phosphate; L-tryptophan and glyceraldehyde-3-phosphate-forming], EC 4.2.1.20
   H2O + D-glyceraldehyde 3-phosphate + L-tryptophan zwitterion <-> L-serine + (1S,2R)-1-C-(indol-3-yl)glycerol 3-phosphate(2-)  (intracellular)
   Genes: PADK2_00180 or PADK2_00185
   KEGG R02722

29. L-serine hydro-lyase (adding hydrogen sulfide, L-cysteine-forming), EC 4.2.1.22, 4.4.1.1
   H2O + L-cysteine zwitterion <-> H(+) + L-serine + hydrogen sulfide  (intracellular)
   Genes: PADK2_02010
   KEGG R00891

30. L-Serine:glyoxylate aminotransferase, EC 2.6.1.45
   L-serine + glyoxylate <-> glycine + 3-hydroxypyruvate  (intracellular)
   Genes: PADK2_12995 or PADK2_24445
   KEGG R00588

31. L-threonine acetaldehyde-lyase (glycine-forming), EC 4.1.2.48, 4.1.2.5
   glycine + acetaldehyde <-> L-threonine zwitterion  (intracellular)
   Genes: PADK2_21190 or PADK2_28805
   KEGG R00751

32. L-threonine ammonia-lyase (2-oxobutanoate-forming), EC 4.3.1.19
   NH4(+) + 2-oxobutanoate <-> L-threonine zwitterion  (intracellular)
   Genes: PADK2_01655 or PADK2_11235 or PADK2_19010 or PADK2_21450
   KEGG R00996

33. O-phospho-L-homoserine phosphate-lyase (adding water;L-threonine-forming), EC 4.2.3.1, 4.2.99.2
   O-phosphonato-L-homoserine(2-) + H2O <-> L-threonine zwitterion + phosphate  (intracellular)
   Genes: PADK2_05660
   KEGG R01466

34. 3-Phosphoserine:2-oxoglutarate aminotransferase, EC 2.6.1.52
   2-oxoglutarate + O-phospho-L-serine <-> 3-phospho-hydroxypyruvate + L-glutamate  (intracellular)
   Genes: PADK2_08500
   KEGG R04173

35. L-cystathionine cysteine-lyase (deaminating; 2-oxobutanoate-forming), EC 4.4.1.1
   H2O + L-cystathionine dizwitterion <-> NH4(+) + 2-oxobutanoate + L-cysteine zwitterion  (intracellular)
   Genes: PADK2_02015
   KEGG R01001

36. D-serine ammonia-lyase, EC 4.3.1.18
   NH4(+) + pyruvate <-> D-serine zwitterion  (intracellular)
   Genes: PADK2_07485
   KEGG R00221

37. aminoacetone:oxygen oxidoreductase(deaminating), EC 1.4.3.21, 1.4.3.4
   NH4(+) + hydrogen peroxide + methylglyoxal <-> ammonioacetone + H2O + dioxygen  (intracellular)
   Genes: PADK2_02120
   KEGG R02529

38. ATP:L-aspartate 4-phosphotransferase, EC 2.7.2.4
   ATP + L-aspartate(1-) <-> 4-phosphonato-L-aspartic acid(2-) + ADP  (intracellular)
   Genes: PADK2_21180
   KEGG R00480

Subsystem: Glycine, serine and threonine metabolism